One subsystem of output_pathwaytools_LF82 (PaulineGHG/aucomana), a genome-scale metabolic model of an organism or community that the file does not name: 7 reactions and 7 genes.

1. enolase
   2-phospho-D-glycerate <-> H2O + phosphoenolpyruvate  (cytosol)
   Genes: LF82_0562

2. Phosphoenolpyruvate carboxylase
   phosphoenolpyruvate + hydrogencarbonate -> phosphate + oxaloacetate  (cytosol)
   Genes: LF82_1696

3. Citrate synthase
   acetyl-CoA + H2O + oxaloacetate -> citrate + CoA + H+  (cytosol)
   Genes: LF82_0875

4. aconitate hydratase 2
   citrate <-> cis-aconitate + H2O  (cytosol)
   Genes: (LF82_0018) or (LF82_0019)

5. cis-aconitate hydratase
   cis-aconitate + H2O <-> D-threo-isocitrate  (cytosol)
   Genes: (LF82_0018) or (LF82_0019)

6. Isocitrate dehydrogenase [NadP]
   D-threo-isocitrate + NADP+ <-> 2-oxoglutarate + CO2 + NADPH  (cytosol)
   Genes: LF82_1086

7. phosphoglycerate mutase gpmB
   2-phospho-D-glycerate <-> 3-phospho-D-glycerate  (cytosol)
   Genes: LF82_3719

Genes: LF82_0562, LF82_3719, LF82_0018, LF82_0019, LF82_0875, LF82_1086, LF82_1696

Subsystem: ethylene biosynthesis V (engineered)